Fatty Acid Degradation in Cardinium endosymbiont cEper1 of Encarsia pergandiella
Subsystem of KBase model GCF_000304455.1, a genome-scale metabolic model of Cardinium endosymbiont cEper1 of Encarsia pergandiella. It holds 4 reactions and 1 gene.
The model file names no subsystems; reactions are grouped by the subsystem or pathway that their identifiers have in BiGG, VMH, KEGG or MetaCyc, so a group may be only a fragment of its pathway.

- (S)-3-Hydroxybutyryl-CoA <-> H2O + Crotonyl-CoA in the cytosol. (S)-3-Hydroxybutanoyl-CoA hydro-lyase (EC 4.2.1.-, 4.2.1.17, 4.2.1.55), encoded by AL022_RS02655.
- 6 NADH + 7 Acetyl-CoA + 5 H2O2 + 7 H+ -> 6 H2O + 6 NAD + 5 O2 + 6 CoA + Tetradecenoyl-CoA in the cytosol. Fatty acid oxidation (double bond on odd num. carbon), peroxisomal, no gene assigned.
- 2 Acetyl-CoA -> CoA + Acetoacetyl-CoA in the cytosol. Acetyl-CoA:acetyl-CoA C-acetyltransferase (EC 2.3.1.9), no gene assigned.
- 8 NADH + 9 Acetyl-CoA + 7 H2O2 + 9 H+ -> 8 H2O + 8 NAD + 7 O2 + 8 CoA + Octadecenoyl-CoA in the cytosol. Fatty acid oxidation (double bond on odd num. carbon), peroxisomal, no gene assigned.